Path2Models BMID000000142342: Valine, leucine and isoleucine biosynthesis
Organism: Lactobacillus helveticus (strain H10)
7 reactions and 1 gene.
The model assigns no subsystems; reactions are grouped by the KEGG pathway of their KEGG reaction, so a group may be only a fragment of its pathway. Arrows are two-way because the pipeline did not curate directions.

reaction | equation | compartment | EC | gene rule | PMID
MNXR5342_i: L-Valine:pyruvate aminotransferase | 3-methyl-2-oxobutanoate + L-alanine zwitterion <-> L-valine zwitterion + pyruvate | intracellular | 2.6.1.66 | LBHH_0742 | -
MNXR32586_i: L-Valine:2-oxoglutarate aminotransferase | 3-methyl-2-oxobutanoate + L-glutamate <-> L-valine zwitterion + 2-oxoglutarate | intracellular | 2.6.1.42, 2.6.1.6 | LBHH_0742 | -
MNXR31743_i: L-Isoleucine:2-oxoglutarate aminotransferase | 2-oxoglutarate + L-isoleucine zwitterion <-> (S)-3-methyl-2-oxovalerate + L-glutamate | intracellular | 2.6.1.42, 2.6.1.67 | LBHH_0742 | -
MNXR14982_i: L-Isoleucine:NAD+ oxidoreductase(deaminating) | H2O + L-isoleucine zwitterion + NAD(+) <-> H(+) + NADH(2-) + NH4(+) + (S)-3-methyl-2-oxovalerate | intracellular | 1.4.1.9 | LBHH_0742 | -
MNXR5732_i: L-leucine:NAD+ oxidoreductase (deaminating) | H(+) + NADH(2-) + NH4(+) + 4-methyl-2-oxopentanoate <-> L-leucine zwitterion + H2O + NAD(+) | intracellular | 1.4.1.9 | LBHH_0742 | -
MNXR31792_i: L-Leucine:2-oxoglutarate aminotransferase | 4-methyl-2-oxopentanoate + L-glutamate <-> L-leucine zwitterion + 2-oxoglutarate | intracellular | 2.6.1.42, 2.6.1.6, 2.6.1.67 | LBHH_0742 | -
MNXR14818_i: L-Valine:NAD+ oxidoreductase(deaminating) | H(+) + NADH(2-) + NH4(+) + 3-methyl-2-oxobutanoate <-> L-valine zwitterion + H2O + NAD(+) | intracellular | 1.4.1.23, 1.4.1.9 | LBHH_0742 | -